Pathway: Glyoxylate and dicarboxylate metabolism - Streptococcus suis D9 (serotype 7)
KEGG pathway ssq00630
Organism: Streptococcus suis D9 (serotype 7) (Prokaryotes > Bacteria > Bacilli > Streptococcus)
Derived from the reference map by orthology, which does not show that the pathway is active here.
Class: Metabolism > Carbohydrate metabolism

Reactions:
* Acetyl-CoA => Acetoacetyl-CoA. 2 Acetyl-CoA <=> CoA + Acetoacetyl-CoA (R00238, EC 2.3.1.9). Catalysed by acetyl-CoA C-acetyltransferase: atoB (SSUD9_1649).
* 2-Phosphoglycolate => Glycolate. 2-Phosphoglycolate + H2O <=> Glycolate + Orthophosphate (R01334, EC 3.1.3.18). Catalysed by phosphoglycolate phosphatase: SSUD9_1515.
* Glycine => L-Serine. 5,10-Methylenetetrahydrofolate + Glycine + H2O <=> Tetrahydrofolate + L-Serine (R00945, EC 2.1.2.1). Catalysed by glycine hydroxymethyltransferase: SSUD9_0763, glyA (SSUD9_0998).
* Glycine => Ammonia. Glycine + Tetrahydrofolate + NAD+ <=> 5,10-Methylenetetrahydrofolate + Ammonia + CO2 + NADH + H+ (R01221, EC 1.4.1.27). Catalysed by dihydrolipoyl dehydrogenase: acoL (SSUD9_1863).
* Acetyl-CoA + Oxaloacetate <=> Citrate. Citrate + CoA <=> Acetyl-CoA + H2O + Oxaloacetate (R00351, EC 2.3.3.1, 2.3.3.5). Catalysed by citrate synthase: citZ (SSUD9_1362).
* Citrate <=> cis-Aconitate. Citrate <=> cis-Aconitate + H2O (R01325, EC 4.2.1.3). Catalysed by aconitate hydratase: acnA (SSUD9_1363).
* cis-Aconitate <=> Isocitrate. Isocitrate <=> cis-Aconitate + H2O (R01900, EC 4.2.1.3). Catalysed by aconitate hydratase: acnA.
* L-Glutamate => L-Glutamine. ATP + L-Glutamate + Ammonia <=> ADP + Orthophosphate + L-Glutamine (R00253, EC 6.3.1.2). Catalysed by glutamine synthetase: glnA (SSUD9_0166).
* D-Glycerate => 2-Phospho-D-glycerate. D-Glycerate + ATP <=> 2-Phospho-D-glycerate + ADP (R08572, EC 2.7.1.165). Catalysed by glycerate 2-kinase: SSUD9_1514.
* 4-Hydroxy-2-oxoglutarate <=> Pyruvate + Glyoxylate (R00470, EC 4.1.3.42). Catalysed by 2-dehydro-3-deoxyphosphogluconate aldolase / (4S)-4-hydroxy-2-oxoglutarate aldolase: SSUD9_1325, SSUD9_1378.

Compounds on the reference map, across all species:
Oxygen; CO2; Ammonia; Pyruvate; Acetyl-CoA; L-Glutamate; 2-Oxoglutarate; Hydrogen peroxide; Acetate; Oxaloacetate; Glycine; Succinate; Glyoxylate; Formate; L-Glutamine; L-Serine; Succinyl-CoA; Propanoyl-CoA; Glycerone phosphate; Butanoyl-CoA; (S)-Malate; Citrate; Glycolate; Hydroxypyruvate; 3-Phospho-D-glycerate; Oxalate; D-Glycerate; Glycolaldehyde; Isocitrate; Oxalyl-CoA; Acetoacetyl-CoA; cis-Aconitate; meso-Tartaric acid; 2-Phospho-D-glycerate; (S)-Methylmalonyl-CoA; Formyl-CoA; Crotonoyl-CoA; Pentanoyl-CoA; (R,R)-Tartaric acid; Dihydroxyfumarate; 2-Phosphoglycolate; 4-Hydroxy-2-oxoglutarate; 2-Hydroxy-3-oxopropanoate; D-Ribulose 1,5-bisphosphate; (R)-Methylmalonyl-CoA; Ethylene glycol; Mesaconate; 3-Ethylmalate; 3-Oxalomalate; 3-Propylmalate; Formyl phosphate; 2-Hydroxy-3-oxoadipate; 2-Hydroxy-3-oxosuccinate; trans-2,3-Epoxysuccinate; (R)-3-Hydroxybutanoyl-CoA; L-threo-3-Methylaspartate; L-Malyl-CoA; L-erythro-3-Methylmalyl-CoA; 2-Methylfumaryl-CoA; N-Formylderivatives; (2S)-Ethylmalonyl-CoA; (2S)-Methylsuccinyl-CoA; (2R)-Ethylmalonyl-CoA; D-Ribulose 1-phosphate

Related pathways:
* Glycolysis / Gluconeogenesis; Citrate cycle (TCA cycle); Pentose phosphate pathway; Ascorbate and aldarate metabolism; Fatty acid degradation; Purine metabolism; Alanine, aspartate and glutamate metabolism; Glycine, serine and threonine metabolism; Pyruvate metabolism; Carbon fixation by Calvin cycle; Vitamin B6 metabolism; Nitrogen metabolism
